Path2Models BMID000000142622: Tetracycline biosynthesis
Organism: Mycobacterium tuberculosis RGTB423
1 reaction and 2 genes.
The model assigns no subsystems; reactions are grouped by the KEGG pathway of their KEGG reaction, so a group may be only a fragment of its pathway. Arrows are two-way because the pipeline did not curate directions.

1. Acetyl-CoA:carbon-dioxide ligase (ADP-forming), EC 6.4.1.2
   H(+) + malonyl-CoA(5-) + ADP + phosphate <=> acetyl-CoA(4-) + ATP + bicarbonate  (intracellular)
   Genes: MRGA423_15645 or MRGA423_20595
   KEGG R00742